Mevalonate Branch of Isoprenoid Biosynthesis in Gluconobacter oxydans 621H
Subsystem of Gluconobacter_oxydans_621H_SEED_model (yw595/SEED), a genome-scale metabolic model of Gluconobacter oxydans 621H. It holds 9 reactions and 6 genes.

1. 1-Deoxy-D-xylulose-5-phosphate pyruvate-lyase (carboxylating), EC 2.2.1.7
   Pyruvate + H+ + Glyceraldehyde3-phosphate -> CO2 + 1-deoxy-D-xylulose5-phosphate  (cytosol)
   Genes: peg.236

2. 1-Deoxy-D-xylulose-5-phosphate isomeroreductase, EC 1.1.1.267
   NADP + 2-C-methyl-D-erythritol4-phosphate <-> NADPH + H+ + 1-deoxy-D-xylulose5-phosphate  (cytosol)
   Genes: peg.1756

3. isopentenyl-diphosphate:NAD(P)+ oxidoreductase, EC 1.17.1.2
   NADPH + H+ + 1-Hydroxy-2-methyl-2-butenyl 4-diphosphate -> H2O + NADP + Isopentenyldiphosphate  (cytosol)
   Genes: peg.170

4. di-trans,poly-cis-Decaprenyl-diphosphate:isopentenyl-diphosphate, EC 2.5.1.31
   7 Isopentenyldiphosphate + trans,trans,cis-Geranylgeranyl diphosphate -> 7 PPi + Bactoprenyl diphosphate  (cytosol)
   Genes: peg.1754

5. Farnesyl diphosphate:Isopentenyl diphosphate farnesyl transferase, EC 2.5.1.-
   Isopentenyldiphosphate + Farnesyldiphosphate -> PPi + trans,trans,cis-Geranylgeranyl diphosphate  (cytosol)
   Genes: peg.1754

6. dimethyallyl diphosphate:NADP+ oxidoreductase, EC 1.17.1.2
   NADPH + H+ + 1-Hydroxy-2-methyl-2-butenyl 4-diphosphate -> H2O + NADP + DMAPP  (cytosol)
   Genes: peg.170

7. CTP: 2-C-Methyl-D-erythritol 4-phosphate cytidylyltransferase, EC 2.7.7.60
   CTP + 2-C-methyl-D-erythritol4-phosphate <-> PPi + 4--cytidine5-diphospho-2-C-methyl-D-erythritol  (cytosol)
   Genes: peg.1611

8. ATP: 4-(Cytidine 5'-diphospho)-2-C-methyl-D-erythritol, EC 2.7.1.148
   ATP + 4--cytidine5-diphospho-2-C-methyl-D-erythritol <-> ADP + 2-phospho-4--cytidine5-diphospho-2-C-methyl-D-erythritol  (cytosol)
   Genes: peg.1501

9. 2-Phospho-4-(cytidine 5'-diphospho)-2-C-methyl-D-erythritol, EC 4.6.1.12
   2-phospho-4--cytidine5-diphospho-2-C-methyl-D-erythritol <-> CMP + 2-C-methyl-D-erythritol2-4-cyclodiphosphate  (cytosol)
   Genes: peg.1611

Genes: peg.1611, peg.1501, peg.1754, peg.236, peg.170, peg.1756